Pantothenate and CoA biosynthesis in Mycoplasmoides pneumoniae M129-B7
Subsystem of 1238993.3 (emmamglass/PATHGENN), a genome-scale metabolic model of Mycoplasmoides pneumoniae M129-B7. It holds 6 reactions and 1 gene.
The model file names no subsystems; reactions are grouped by the subsystem or pathway that their identifiers have in BiGG, VMH, KEGG or MetaCyc, so a group may be only a fragment of its pathway.
Identifiers like mpn:MPN298 are KEGG genes, often of other species, which seem to stand in for this genome's matching genes.

- apo-ACP + CoA ⇌ ACP + Adenosine 3-5-bisphosphate in the cytosol. CoA:apo-[acyl-carrier-protein] pantetheinephosphotransferase (EC 2.7.8.-, 2.7.8.7), encoded by mpn:MPN298.
- Dephospho-CoA + ATP → ADP + CoA + H+ in the cytosol. ATP:dephospho-CoA 3'-phosphotransferase (EC 2.7.1.24), no gene assigned.
- H2O + Dephospho-CoA ⇌ Phosphopantetheine + AMP + 2 H+ in the cytosol. Dephospho-CoA nucleotidohydrolase (EC 3.6.1.9), no gene assigned.
- PAN + ATP ⇌ 4-phosphopantothenate + ADP + H+ in the cytosol. ATP:pantothenate 4'-phosphotransferase (EC 2.7.1.33), no gene assigned.
- ATP + L-Cysteine + 4-phosphopantothenate → (R)-4'-Phosphopantothenoyl-L-cysteine + PPi + AMP + 2 H+ in the cytosol. (R)-4'-Phosphopantothenate:L-cysteine ligase (EC 6.3.2.5, 6.3.2.51), no gene assigned.
- (R)-4'-Phosphopantothenoyl-L-cysteine + H+ → CO2 + Phosphopantetheine in the cytosol. N-[(R)-4'-Phosphopantothenoyl]-L-cysteine carboxy-lyase (EC 4.1.1.36), no gene assigned.